Urea cycle in Bifidobacterium breve 2L
Subsystem of AGORA2 Bifidobacterium breve 2L, a genome-scale metabolic model of Bifidobacterium breve 2L, version 2.01. It holds 6 reactions and 3 genes.

1. N-acetylglutamate synthase, EC 2.3.1.1
   Acetyl-CoA + L-glutamate → N-acetyl-L-glutamate(2-) + CoA + H+  (cytosol)
   Genes: B2L_RS01505

2. N-acetyl-g-glutamyl-phosphate reductase, EC 1.2.1.38
   2-acetamido-5-oxopentanoate + NADP+ + phosphate ⇌ N-acetyl-L-gamma-glutamyl phosphate(3-) + H+ + NADPH  (cytosol)
   Genes: B2L_RS01500

3. L-Glutamate 5-Semialdehyde Dehydratase (Spontaneous)
   L-Glutamate 5-semialdehyde → 1-Pyrroline-5-carboxylate + H2O + H+  (cytosol)

4. ornithine carbamoyltransferase, EC 2.1.3.3
   Carbamoyl phosphate + Ornithine ⇌ L-citrulline + H+ + phosphate  (cytosol)
   Genes: B2L_RS01520

5. Ornithine Decarboxylase, EC 4.1.1.17
   H+ + Ornithine → CO2 + Putrescine  (cytosol)

6. Spermidine Synthase, EC 2.5.1.16
   S-Adenosylmethioninamine + Putrescine → 5-Methylthioadenosine + H+ + Spermidine  (cytosol)

Genes: B2L_RS01505, B2L_RS01500, B2L_RS01520